Starch and sucrose metabolism in Prochlorococcus marinus subsp. pastoris str. CCMP1986
Subsystem of Model Exported from COBRA Toolbox (wosnat/Prochlorococcus_Model), a genome-scale metabolic model of Prochlorococcus marinus subsp. pastoris str. CCMP1986. It holds 10 reactions and 11 genes.

1. sucrose:phosphate alpha-D-glucosyltransferase (R00803)
   Orthophosphate + Sucrose ⇌ D-Fructose + D-Glucose 1-phosphate  (cytoplasm)
   Genes: COBRAProtein348

2. UTP:alpha-D-glucose-1-phosphate uridylyltransferase (R00289)
   UTP + D-Glucose 1-phosphate ⇌ Diphosphate + UDP-glucose  (cytoplasm)

3. UDP-glucose:NAD+ 6-oxidoreductase (R00286)
   H2O + 2 NAD+ + UDP-glucose ⇌ 2 NADH + 2 H+ + UDP-glucuronate  (cytoplasm)
   Genes: COBRAProtein423

4. UDP-glucuronate 4-epimerase (R01385)
   UDP-glucuronate ⇌ UDP-D-galacturonate;  (cytoplasm)
   Genes: COBRAProtein418

5. UDP-glucose:D-fructose-6-phosphate 2-alpha-D-glucosyltransferase (R00766)
   UDP-glucose + D-Fructose 6-phosphate ⇌ UDP + Sucrose 6-phosphate  (cytoplasm)
   Genes: COBRAProtein567

6. ATP:alpha-D-glucose-1-phosphate adenylyltransferase (R00948)
   ATP + D-Glucose 1-phosphate → Diphosphate + ADP-glucose  (cytoplasm)
   Genes: COBRAProtein283

7. ADP-glucose:1,4-alpha-D-glucan 4-alpha-D-glucosyltransferase (R02421)
   ADP-glucose → ADP + Amylose  (cytoplasm)
   Genes: COBRAProtein239

8. 1,4-alpha-D-Glucan:1,4-alpha-D-glucan 6-alpha-D-(1,4-alpha-D-glucano)-transferase (R02110)
   Amylose → Glycogen  (cytoplasm)
   Genes: COBRAProtein226 and COBRAProtein446

9. 1,4-alpha-D-glucan:phosphate alpha-D-glucosyltransferase (R06050)
   Orthophosphate + Amylose → D-Glucose 1-phosphate  (cytoplasm)
   Genes: COBRAProtein520 and COBRAProtein129

10. CTP:alpha-D-glucose-1-phosphate cytidylyltransferase (R00956)
   CTP + D-Glucose 1-phosphate → Diphosphate + CDP-glucose  (cytoplasm)
   Genes: COBRAProtein413